Inositol phosphate metabolism in Yersinia pestis (strain Pestoides F)
Subsystem of Path2Models BMID000000141510, a genome-scale metabolic model of Yersinia pestis (strain Pestoides F). It holds 13 reactions and 10 genes.
The model assigns no subsystems; reactions are grouped by the KEGG pathway of their KEGG reaction, so a group may be only a fragment of its pathway. Arrows are two-way because the pipeline did not curate directions.

reaction | equation | compartment | EC | gene rule | PMID
D-glyceraldehyde-3-phosphate aldose-ketose-isomerase | glycerone phosphate <=> D-glyceraldehyde 3-phosphate | intracellular | 5.3.1.1 | YPDSF_3818 | -
1D-myo-Inositol 3-phosphate phosphohydrolase | H2O + 1D-myo-inositol 3-phosphate(2-) <=> myo-inositol + phosphate | intracellular | 3.1.3.25 | YPDSF_2244 | -
myo-Inositol:NAD+ 2-oxidoreductase | H(+) + NADH(2-) + 2,4,6/3,5-pentahydroxycyclohexanone <=> myo-inositol + NAD(+) | intracellular | 1.1.1.18 | YPDSF_2674 or YPDSF_2675 | -
1D-myo-Inositol 4-phosphate phosphohydrolase | H2O + 1D-myo-inositol 4-phosphate(2-) <=> myo-inositol + phosphate | intracellular | 3.1.3.25 | YPDSF_2244 | -
1D-myo-Inositol 1-phosphate phosphohydrolase | H2O + 1D-myo-inositol 1-phosphate(2-) <=> myo-inositol + phosphate | intracellular | 3.1.3.25 | YPDSF_2244 | -
3-Oxopropanoate:NAD+ oxidoreductase (decarboxylating, CoA-acetylating) | CoA + 3-oxopropanoate + NAD(+) <=> NADH(2-) + CO(2) + acetyl-CoA(4-) | intracellular | 1.2.1.-, 1.2.1.18, 1.2.1.27 | YPDSF_2677 | -
3-Oxopropanoate:NADP+ oxidoreductase (decarboxylating, CoA-acetylating) | CO(2) + acetyl-CoA(4-) + NADPH <=> CoA + 3-oxopropanoate + NADP(+) | intracellular | 1.2.1.-, 1.2.1.18 | YPDSF_2677 | -
D-chiro-inositol:NAD+ oxidoreductase | H(+) + NADH(2-) + 2D-2,3,5/4,6-pentahydroxycyclohexanone <=> 1D-chiro-inositol + NAD(+) | intracellular | 1.1.1.18, 1.1.1.n6 | YPDSF_2674 or YPDSF_2675 | -
myo-inositol-hexakisphosphate 4-phosphohydrolase | H2O + 1D-myo-inositol hexakisphosphate <=> 1D-myo-inositol 1,2,3,5,6-pentakisphosphate(10-) + phosphate | intracellular | 3.1.3.26, 3.1.3.62 | YPDSF_1799 | -
2,4,6/3,5-Pentahydroxycyclohexanone hydro-lyase | H(+) + 3D-3,5/4-trihydroxycyclohexane-1,2-dione + H2O <=> 2,4,6/3,5-pentahydroxycyclohexanone | intracellular | 4.2.1.44 | YPDSF_2668 | -
3D-(3,5/4)-Trihydroxycyclohexane-1,2-dione acylhydrolase (decyclizing) | H(+) + 3D-3,5/4-trihydroxycyclohexane-1,2-dione + H2O <=> H(+) + 5-deoxy-D-glucuronate | intracellular | 3.7.1.-, 3.7.1.n2 | YPDSF_2676 | -
5-Deoxy-glucuranate isomerase | 5-dehydro-2-deoxy-D-gluconate <=> 5-deoxy-D-glucuronate | intracellular | 5.3.1.-, 5.3.1.n1 | YPDSF_2667 | -
ATP:5-dehydro-2-deoxy-D-gluconate 6-phosphotransferase | H(+) + 6-phosphonato-5-dehydro-2-deoxy-D-gluconate(3-) + ADP <=> 5-dehydro-2-deoxy-D-gluconate + ATP | intracellular | 2.7.1.92 | YPDSF_2669 | -